Starch and sucrose metabolism in Salmonella enterica subsp enterica serovar Newport str CVM 21554
Subsystem of AGORA2 Salmonella enterica subsp enterica serovar Newport str CVM 21554, a genome-scale metabolic model of Salmonella enterica subsp enterica serovar Newport str CVM 21554, version 2.01. It holds 14 reactions and 9 genes.

- cellobiose + H2O -> 2 D-glucose in the cytosol. 1,4-beta-D-Glucan glucohydrolase (EC 3.2.1.21), encoded by SEEN554_17430.
- H2O + alpha-Methyl-D-glucoside <-> D-glucose + methanol in the cytosol. beta-glucosidase (methyl-alpha-D-glucoside) (EC 3.2.1.21), encoded by SEEN554_17430.
- H2O + beta-Methylglucoside <-> D-glucose + methanol in the cytosol. beta-glucosidase (EC 3.2.1.21), encoded by SEEN554_17430.
- Glycogen + phosphate -> D-Glucose 1-phosphate in the cytosol. glycogen phosphorylase, encoded by SEEN554_18680 or SEEN554_18615.
- CTP + D-Glucose 1-phosphate + H+ <-> CDPglucose + Diphosphate in the cytosol. Glucose-1-phosphate cytidylyltransferase (EC 2.7.7.33), encoded by SEEN554_02615.
- maltopentaose + phosphate <-> D-Glucose 1-phosphate + Maltotetraose in the cytosol. Maltodextrin phosphorylase (maltopentaose) (EC 2.4.1.1), encoded by SEEN554_18680.
- Maltohexaose + phosphate <-> D-Glucose 1-phosphate + maltopentaose in the cytosol. Maltodextrin phosphorylase (maltohexaose) (EC 2.4.1.1), encoded by SEEN554_18680.
- maltoheptaose + phosphate <-> D-Glucose 1-phosphate + Maltohexaose in the cytosol. Maltodextrin phosphorylase (maltoheptaose) (EC 2.4.1.1), encoded by SEEN554_18680.
- H2O + Maltose 6-phosphate -> D-Glucose 6-phosphate + D-glucose in the cytosol. maltose-6-phosphate hydrolase (EC 3.2.1.122), no gene assigned.
- Acetyl-CoA + Maltose <-> Acetyl-maltose + CoA in the cytosol. maltose O-acetyltransferase (EC 2.3.1.79), encoded by SEEN554_10965.
- H2O + alpha,alpha-Trehalose 6-phosphate -> D-Glucose 6-phosphate + D-glucose in the cytosol. trehalose-6-phosphate hydrolase (EC 3.2.1.93), encoded by SEEN554_14055.
- H2O + alpha,alpha-Trehalose 6-phosphate -> phosphate + Trehalose in the cytosol. trehalose-phosphatase (EC 3.1.3.12), encoded by SEEN554_03465.
- H2O + Trehalose -> 2 D-glucose in the cytosol. Alpha, Alpha-Trehalase (EC 3.2.1.28), encoded by SEEN554_18275.
- H2O + UDPglucose -> D-Glucose 1-phosphate + 2 H+ + UMP in the cytosol. UDPglucose Pyrophosphohydrolase (EC 3.6.1.45, 3.6.1.8, 3.6.1.9), encoded by SEEN554_10850.

Genes: SEEN554_17430, SEEN554_02615, SEEN554_18680, SEEN554_18615, SEEN554_10965, SEEN554_14055, SEEN554_03465, SEEN554_18275, SEEN554_10850